Path2Models BMID000000142717: Benzoate degradation
Organism: Pseudomonas aeruginosa NCGM2.S1
18 reactions and 32 genes.
The model assigns no subsystems; reactions are grouped by the KEGG pathway of their KEGG reaction, so a group may be only a fragment of its pathway. Arrows are two-way because the pipeline did not curate directions.

reaction | equation | compartment | EC | gene rule | PMID
(S)-3-Hydroxybutanoyl-CoA hydro-lyase | H2O + crotonoyl-CoA(4-) ⇌ (S)-3-hydroxybutanoyl-CoA(4-) | intracellular | 4.2.1.-, 4.2.1.116, 4.2.1.17, 4.2.1.55 | NCGM2_2637 or NCGM2_2648 or NCGM2_2733 or NCGM2_4129 or NCGM2_4564 | -
(S)-3-Hydroxybutanoyl-CoA:NADP+ oxidoreductase | H(+) + acetoacetyl-CoA(4-) + NADPH ⇌ (S)-3-hydroxybutanoyl-CoA(4-) + NADP(+) | intracellular | 1.1.1.157, 1.1.1.35 | NCGM2_2519 or NCGM2_4720 or NCGM2_6160 or NCGM2_2637 or NCGM2_4129 | -
4-hydroxybenzoate,NADPH:oxygen oxidoreductase (3-hydroxylating) | H2O + 3,4-dihydroxybenzoate + NADP(+) ⇌ H(+) + 4-hydroxybenzoate + dioxygen + NADPH | intracellular | 1.14.13.2, 1.14.13.33 | NCGM2_0253 | -
4-Hydroxybenzoyl-CoA hydrolase | H2O + 4-hydroxybenzoyl-CoA(4-) ⇌ H(+) + CoA + 4-hydroxybenzoate | intracellular | 3.1.2.23 | NCGM2_1775 | -
4-Hydroxybenzoate:CoA ligase (AMP-forming) | diphosphate(3-) + AMP + 4-hydroxybenzoyl-CoA(4-) ⇌ CoA + 4-hydroxybenzoate + ATP | intracellular | 6.2.1.27 | NCGM2_1775 | -
4-hydroxybenzoate,NADH:oxygen oxidoreductase (3-hydroxylating) | H2O + 3,4-dihydroxybenzoate + NAD(+) ⇌ H(+) + NADH(2-) + 4-hydroxybenzoate + dioxygen | intracellular | 1.14.13.33 | NCGM2_0253 | -
(1R,6S)-1,6-dihydroxycyclohexa-2,4-diene-1-carboxylate:NAD+ oxidoreductase (decarboxylating) | NADH(2-) + CO(2) + catechol ⇌ (1R,6S)-1,6-dihydroxycyclohexa-2,4-diene-1-carboxylate + NAD(+) | intracellular | 1.3.1.25 | NCGM2_3520 | -
R05621 | H(+) + NADH(2-) + benzoate + dioxygen ⇌ (1R,6S)-1,6-dihydroxycyclohexa-2,4-diene-1-carboxylate + NAD(+) | intracellular | 1.14.12.10 | NCGM2_3521 or NCGM2_3522 or NCGM2_3523 | -
R05622 | H(+) + benzoate + dioxygen + NADPH ⇌ (1R,6S)-1,6-dihydroxycyclohexa-2,4-diene-1-carboxylate + NADP(+) | intracellular | 1.14.12.10 | NCGM2_3521 or NCGM2_3522 or NCGM2_3523 | -
Protocatechuate:oxygen 3,4-oxidoreductase (decyclizing) | 2 H(+) + 3-carboxy-cis,cis-muconate(3-) ⇌ 3,4-dihydroxybenzoate + dioxygen | intracellular | 1.13.11.3 | NCGM2_0160 or NCGM2_0161 | -
Catechol:oxygen 1,2-oxidoreductase(decyclizing) | 2 H(+) + cis,cis-muconate ⇌ catechol + dioxygen | intracellular | 1.13.11.1 | NCGM2_3510 | -
Acetyl-CoA:acetyl-CoA C-acetyltransferase | CoA + acetoacetyl-CoA(4-) ⇌ 2 acetyl-CoA(4-) | intracellular | 2.3.1.16, 2.3.1.9 | NCGM2_0747 or NCGM2_2636 or NCGM2_2975 or NCGM2_3561 or NCGM2_4592 or NCGM2_4719 or NCGM2_5119 | -
Succinyl-CoA:acetyl-CoA C-acyltransferase | CoA + 3-oxoadipyl-CoA(5-) ⇌ acetyl-CoA(4-) + succinyl-CoA(5-) | intracellular | 2.3.1.-, 2.3.1.16, 2.3.1.174 | NCGM2_0234 | -
2-Carboxy-2,5-dihydro-5-oxofuran-2-acetate lyase (decyclizing) | H(+) + 3-carboxy-cis,cis-muconate(3-) ⇌ 2-(carboxylatomethyl)-5-oxo-2,5-dihydro-2-furoate(2-) | intracellular | 5.5.1.2 | NCGM2_0236 | -
4-Carboxymuconolactone carboxy-lyase | H(+) + 2-(carboxylatomethyl)-5-oxo-2,5-dihydro-2-furoate(2-) ⇌ CO(2) + 5-oxo-4,5-dihydro-2-furylacetate | intracellular | 4.1.1.44 | NCGM2_0238 or NCGM2_1115 | -
4-carboxymethylbut-3-en-4-olide enol-lactonohydrolase | H2O + 5-oxo-4,5-dihydro-2-furylacetate ⇌ H(+) + 3-oxoadipate | intracellular | 3.1.1.24 | NCGM2_0237 or NCGM2_5716 | -
5-oxo-2,5-dihydrofuran-2-acetate delta3-delat2-isomerase | 5-oxo-2,5-dihydro-2-furylacetate ⇌ 5-oxo-4,5-dihydro-2-furylacetate | intracellular | 5.3.3.4 | NCGM2_3511 | -
2,5-Dihydro-5-oxofuran-2-acetate lyase (decyclizing) | H(+) + cis,cis-muconate ⇌ 5-oxo-2,5-dihydro-2-furylacetate | intracellular | 5.5.1.1 | NCGM2_3512 | -